glutathione-mediated detoxification II in an organism or community that the file does not name
Subsystem of L_lactis_3A (DriesClose/Validation-PaRMMoSaHN), a genome-scale metabolic model of an organism or community that the file does not name. It holds 7 reactions and 3 genes.

1. L-Cysteine hydrogen-sulfide-lyase (deaminating; pyruvate-forming) (rxn00566_c0), EC 4.4.1.1, 4.2.1.15
   H2O + L-Cysteine → H+ + Pyruvate + NH3 + H2S  (cytosol)
   Genes: EABAIN_00305 or EABAIN_04230 or EABAIN_10765

2. L-Cystine L-Cysteine-lyase (deaminating) (rxn01735_c0), EC 4.4.1.1, 4.2.1.15
   H2O + L-Cystine ⇌ Pyruvate + NH3 + Thiocysteine  (cytosol)
   Genes: EABAIN_00305 or EABAIN_04230 or EABAIN_10765

3. Cystathionine L-homocysteine-lyase (deaminating) (rxn00950_c0), EC 4.4.1.13, 4.4.1.6, 4.4.1.8
   H2O + Cystathionine → Pyruvate + NH3 + Homocysteine  (cytosol)
   Genes: EABAIN_00305 or EABAIN_04230

4. Selenocystathionine L-homocysteine-lyase (deaminating) (rxn03379_c0), EC 4.4.1.13, 4.4.1.6, 4.4.1.8
   H2O + Selenocystathionine → Pyruvate + NH3 + Selenohomocysteine  (cytosol)
   Genes: EABAIN_00305 or EABAIN_04230

5. S-Alkyl-L-cysteine alkylthiol-lyase (deaminating) (rxn06282_c0), EC 4.4.1.13, 4.4.1.6, 4.4.1.8
   H2O + H+ + S-Alkyl-L-cysteine → Pyruvate + NH3 + Alkyl thiol  (cytosol)
   Genes: EABAIN_00305 or EABAIN_04230

6. RS-CH2-CH(NH3+)COO- thiol-lyase (deaminating) (rxn06404_c0), EC 4.4.1.13, 4.4.1.6, 4.4.1.8
   H2O + H+ + S-Aryl-L-cysteine → Pyruvate + NH3 + RSH  (cytosol)
   Genes: EABAIN_00305 or EABAIN_04230

7. L-cystathionine L-homocysteine-lyase (deaminating; pyruvate-forming) (rxn15166_c0), EC 4.4.1.13, 4.4.1.6, 4.4.1.8
   H2O + (2R)-2-azaniumyl-4-{[(2R)-2-azaniumyl-2-carboxylatoethyl]sulfanyl}butanoate → Pyruvate + NH3 + Homocysteine  (cytosol)
   Genes: EABAIN_00305 or EABAIN_04230

Genes: EABAIN_00305, EABAIN_04230, EABAIN_10765